One subsystem of Serinicoccus-marinus (paromita98/RECONSTRUCTION-OF-GENOME-SCALE-METABOLIC-MODEL), a genome-scale metabolic model of Serinicoccus marinus: 3 reactions and 2 genes.

1. (S)-3-Hydroxybutanoyl-CoA:NADP+ oxidoreductase, EC 1.1.1.157
   H+ + NADPH + Acetoacetyl-CoA → NADP + (S)-3-Hydroxybutyryl-CoA  (cytosol)
   Genes: NZ_CP043808_1_659720_661366
   KEGG R01976; MetaNetX MNXR100565

2. (S)-3-Hydroxybutanoyl-CoA:NADP+ oxidoreductase, EC 1.1.1.157
   2 H+ + NADPH + Acetoacetyl-CoA → NADP + 3-Hydroxybutanoyl-CoA  (cytosol)
   Genes: NZ_CP043808_1_659720_661366
   KEGG R05576; MetaNetX MNXR109694

3. (S)-3-hydroxyacyl-CoA:NAD+ oxidoreductase, EC 1.1.1.35
   H+ + NADH + 3-Oxoadipyl-CoA → NAD + (3S)-3-Hydroxyadipyl-CoA  (cytosol)
   Genes: NZ_CP043808_1_235633_234791 or NZ_CP043808_1_659720_661366
   KEGG R06941; MetaNetX MNXR100555

Genes: NZ_CP043808_1_659720_661366, NZ_CP043808_1_235633_234791

Subsystem: PYR-TO-BUT-NADPH